Alanine and Aspartate Metabolism in an organism or community that the file does not name
Subsystem of iNRG857_1313 (pascalaldo/bigg_models_data), a genome-scale metabolic model of an organism or community that the file does not name. It holds 9 reactions and 12 genes.
The model file names no subsystems; reactions are grouped by the subsystem or pathway that their identifiers have in BiGG, VMH, KEGG or MetaCyc, so a group may be only a fragment of its pathway.

reaction | equation | compartment | EC | gene rule | PMID
alanine racemase | L-Alanine <=> D-Alanine | cytosol | 5.1.1.1 | NRG857_06075 or NRG857_20245 | -
D-Amino acid dehydrogenase | D-Alanine + Flavin adenine dinucleotide oxidized + H2O => Flavin adenine dinucleotide reduced + Ammonium + Pyruvate | cytosol | 1.4.99.1 | NRG857_06070 | -
L-alanine transaminase | 2-Oxoglutarate + L-Alanine <=> L-Glutamate + Pyruvate | cytosol | 2.6.1.2 | NRG857_11595 or NRG857_11955 | -
aspartate transaminase | 2-Oxoglutarate + L-Aspartate <=> L-Glutamate + Oxaloacetate | cytosol | 2.6.1.1 | NRG857_04235 | -
L-asparaginase | L-Asparagine + H2O => L-Aspartate + Ammonium | periplasm | 3.5.1.1, 3.5.1.38, 3.5.5.4 | NRG857_14525 | -
L-asparaginase | L-Asparagine + H2O => L-Aspartate + Ammonium | cytosol | 3.5.1.1, 3.5.1.38, 3.5.5.4 | NRG857_08850 or NRG857_03715 | -
asparagine synthase (glutamine-hydrolysing) | L-Aspartate + ATP + L-Glutamine + H2O => AMP + L-Asparagine + L-Glutamate + H+ + Diphosphate | cytosol | 6.3.5.4 | NRG857_02995 | -
asparagine synthetase | L-Aspartate + ATP + Ammonium => AMP + L-Asparagine + H+ + Diphosphate | cytosol | 6.3.1.1, 6.3.5.4 | NRG857_18645 | -
L-aspartase | L-Aspartate => Fumarate + Ammonium | cytosol | 4.3.1.1 | NRG857_21055 | -

Genes: NRG857_06075, NRG857_20245, NRG857_11595, NRG857_11955, NRG857_08850, NRG857_03715, NRG857_14525, NRG857_02995, NRG857_18645, NRG857_21055, NRG857_04235, NRG857_06070